pyruvate fermentation to isobutanol (engineered) in Roseibium suaedae
Subsystem of Roseibium_suaedae (AuReMe/HoloInteract), a genome-scale metabolic model of Roseibium suaedae. It holds 3 reactions and 6 genes.

reaction | equation | compartment | EC | gene rule | PMID
ACETOLACTSYN-RXN: acetolactate synthase 3 large subunit | H+ + 2 pyruvate => (S)-2-acetolactate + CO2 | cytosol | - | (BUA94_RS10035) or (BUA94_RS10030) | -
ACETOLACTREDUCTOISOM-RXN: ketol-acid reductoisomerase | (S)-2-acetolactate + NADPH + H+ => (2R)-2,3-dihydroxy-3-methylbutanoate + NADP+ | cytosol | - | BUA94_RS10110 | -
DIHYDROXYISOVALDEHYDRAT-RXN: L-arabinonate dehydratase | (2R)-2,3-dihydroxy-3-methylbutanoate => 3-methyl-2-oxobutanoate + H2O | cytosol | - | (BUA94_RS13670) or (BUA94_RS12490) or (BUA94_RS05930) | -

Genes: BUA94_RS10110, BUA94_RS10035, BUA94_RS10030, BUA94_RS13670, BUA94_RS12490, BUA94_RS05930